One subsystem of L_lactis_3A (DriesClose/Validation-PaRMMoSaHN), a genome-scale metabolic model of an organism or community that the file does not name: 42 reactions and 7 genes.

1. Palmitoyl-CoA hydrolase, EC 3.1.2.2
   H2O + Palmitoyl-CoA -> H+ + CoA + Palmitate  (cytosol)
   KEGG R01274; MetaNetX MNXR99131

2. Butyryl-[acyl-carrier protein]:malonyl-CoA C-acyltransferase(decarboxylating, oxoacyl- and enoyl-reducing), EC 1.3.1.9
   H+ + NADH + But-2-enoyl-[acyl-carrier protein] -> NAD + Butyryl-ACP  (cytosol)
   Genes: EABAIN_02770 or EABAIN_03965
   KEGG R04429; MetaNetX MNXR108883

3. butyryl-[acyl-carrier protein]:malonyl-[acyl-carrier-protein] C-acyltransferase (decarboxylating), EC 2.3.1.180
   H+ + Butyryl-ACP + Malonyl-acyl-carrierprotein- -> CO2 + 3-Oxohexanoyl-[acp] + ACP  (cytosol)
   Genes: EABAIN_03965 or EABAIN_04180 or EABAIN_04200
   KEGG R04952; MetaNetX MNXR109245

4. (3R)-3-Hydroxyhexanoyl-[acyl-carrier-protein]:NADP+ oxidoreductase, EC 2.3.1.86
   NADP + D-3-Hydroxyhexanoyl-[acp] <-> H+ + NADPH + 3-Oxohexanoyl-[acp]  (cytosol)
   Genes: EABAIN_03965
   KEGG R04953; MetaNetX MNXR94952

5. acetyl-CoA:[acyl-carrier-protein] S-acetyltransferase, EC 2.3.1.180
   Acetyl-CoA + ACP <-> CoA + Acetyl-ACP  (cytosol)
   Genes: EABAIN_03965 or EABAIN_04180
   KEGG R01624; MetaNetX MNXR95376

6. Acyl-[acyl-carrier-protein]:malonyl-[acyl-carrier-protein] C-acyltransferase (decarboxylating), EC 2.3.1.180
   H+ + Malonyl-acyl-carrierprotein- + Acetyl-ACP -> CO2 + Acetoacetyl-ACP + ACP  (cytosol)
   Genes: EABAIN_03965 or EABAIN_04180 or EABAIN_04200
   KEGG R04355; MetaNetX MNXR100912

7. (3R)-3-Hydroxybutanoyl-[acyl-carrier protein]:NADP+ oxidoreductase, EC 2.3.1.86
   NADP + (R)-3-Hydroxybutanoyl-[acyl-carrier protein] <-> H+ + NADPH + Acetoacetyl-ACP  (cytosol)
   Genes: EABAIN_03965
   KEGG R04533; MetaNetX MNXR94951

8. Malonyl-CoA:[acyl-carrier-protein] S-malonyltransferase, EC 2.3.1.86
   Malonyl-CoA + ACP -> CoA + Malonyl-acyl-carrierprotein-  (cytosol)
   Genes: EABAIN_03965 or EABAIN_04190
   KEGG R01626; MetaNetX MNXR101421

9. Octanoyl-[acyl-carrier protein]:malonyl-[acyl-carrier-protein] C-acyltransferase (decarboxylating), EC 2.3.1.180
   H+ + Octanoyl-ACP + Malonyl-acyl-carrierprotein- -> CO2 + 3-oxodecanoyl-acp + ACP  (cytosol)
   Genes: EABAIN_03965 or EABAIN_04180 or EABAIN_04200
   KEGG R04960; MetaNetX MNXR109251

10. (3R)-3-Hydroxydecanoyl-[acyl-carrier-protein]:NADP+ oxidoreductase, EC 2.3.1.86
   H+ + NADPH + 3-oxodecanoyl-acp -> NADP + (R)-3-Hydroxydecanoyl-[acyl-carrier protein]  (cytosol)
   Genes: EABAIN_03965
   KEGG R04534; MetaNetX MNXR94941

11. (3R)-3-Hydroxybutanoyl-[acyl-carrier-protein] hydro-lyase, EC 4.2.1.59, 4.2.1.58, 4.2.1.60, 4.2.1.61
   (R)-3-Hydroxydecanoyl-[acyl-carrier protein] <-> H2O + (2E)-Decenoyl-[acp]  (cytosol)
   Genes: EABAIN_02765 or EABAIN_03965 or EABAIN_04210
   KEGG R04535; MetaNetX MNXR94876

12. Decanoyl-[acyl-carrier protein]:malonyl-CoA C-acyltransferase(decarboxylating, oxoacyl- and enoyl-reducing), EC 1.3.1.9
   H+ + NADH + (2E)-Decenoyl-[acp] -> NAD + Decanoyl-ACP  (cytosol)
   Genes: EABAIN_02770 or EABAIN_03965
   KEGG R04961; MetaNetX MNXR109252

13. Decanoyl-[acyl-carrier protein]:malonyl-[acyl-carrier-protein] C-acyltransferase (decarboxylating), EC 2.3.1.180
   H+ + Decanoyl-ACP + Malonyl-acyl-carrierprotein- -> CO2 + 3-oxododecanoyl-acp + ACP  (cytosol)
   Genes: EABAIN_03965 or EABAIN_04180 or EABAIN_04200
   KEGG R04963; MetaNetX MNXR109254

14. (3R)-3-Hydroxydodecanoyl-[acyl-carrier-protein]:NADP+ oxidoreductase, EC 2.3.1.86
   NADP + D-3-Hydroxydodecanoyl-[acp] <-> H+ + NADPH + 3-oxododecanoyl-acp  (cytosol)
   Genes: EABAIN_03965
   KEGG R04964; MetaNetX MNXR94942

15. Tetradecanoyl-[acyl-carrier protein]:malonyl-[acyl-carrier-protein] C-acyltransferase (decarboxylating), EC 2.3.1.180
   H+ + Myristoyl-ACP + Malonyl-acyl-carrierprotein- -> CO2 + 3-oxohexadecanoyl-acp + ACP  (cytosol)
   Genes: EABAIN_03965 or EABAIN_04180 or EABAIN_04200
   KEGG R04968; MetaNetX MNXR109257

16. (3R)-3-Hydroxypalmitoyl-[acyl-carrier-protein]:NADP+ oxidoreductase, EC 2.3.1.86
   NADP + R-3-hydroxypalmitoyl-acyl-carrierprotein- <-> H+ + NADPH + 3-oxohexadecanoyl-acp  (cytosol)
   Genes: EABAIN_03965
   KEGG R04543; MetaNetX MNXR94946

17. dodecanoyl-[acyl-carrier-protein]:malonyl-[acyl-carrier-protein] C-acyltransferase (decarboxylating), EC 2.3.1.180
   H+ + Dodecanoyl-ACP + Malonyl-acyl-carrierprotein- -> CO2 + 3-oxotetradecanoyl-acp + ACP  (cytosol)
   Genes: EABAIN_03965 or EABAIN_04180 or EABAIN_04200
   KEGG R04726; MetaNetX MNXR109082

18. (3R)-3-Hydroxytetradecanoyl-[acyl-carrier-protein]:NADP+ oxidoreductase, EC 2.3.1.86
   NADP + HMA <-> H+ + NADPH + 3-oxotetradecanoyl-acp  (cytosol)
   Genes: EABAIN_03965
   KEGG R04566; MetaNetX MNXR94944

19. hexanoyl-[acyl-carrier protein]:malonyl-[acyl-carrier-protein] C-acyltransferase (decarboxylating), EC 2.3.1.180
   H+ + Hexanoyl-ACP + Malonyl-acyl-carrierprotein- -> CO2 + 3-oxooctanoyl-acp + ACP  (cytosol)
   Genes: EABAIN_03965 or EABAIN_04180 or EABAIN_04200
   KEGG R04957; MetaNetX MNXR109248

20. (3R)-3-Hydroxyoctanoyl-[acyl-carrier-protein]:NADP+ oxidoreductase, EC 2.3.1.86
   NADP + (R)-3-Hydroxyoctanoyl-[acyl-carrier protein] <-> H+ + NADPH + 3-oxooctanoyl-acp  (cytosol)
   Genes: EABAIN_03965
   KEGG R04536; MetaNetX MNXR94953

21. Dodecanoyl-[acyl-carrier protein]:malonyl-CoA C-acyltransferase(decarboxylating, oxoacyl- and enoyl-reducing), EC 1.3.1.9
   H+ + NADH + (2E)-Dodecenoyl-[acp] -> NAD + Dodecanoyl-ACP  (cytosol)
   Genes: EABAIN_02770 or EABAIN_03965
   KEGG R04724; MetaNetX MNXR109080

22. (3R)-3-Hydroxybutanoyl-[acyl-carrier-protein] hydro-lyase, EC 4.2.1.59, 4.2.1.58, 4.2.1.60, 4.2.1.61
   D-3-Hydroxyhexanoyl-[acp] <-> H2O + (2E)-Hexenoyl-[acp]  (cytosol)
   Genes: EABAIN_02765 or EABAIN_03965 or EABAIN_04210
   KEGG R04954; MetaNetX MNXR94887

23. Hexanoyl-[acyl-carrier protein]:malonyl-CoA C-acyltransferase(decarboxylating, oxoacyl- and enoyl-reducing), EC 1.3.1.9
   H+ + NADH + (2E)-Hexenoyl-[acp] -> NAD + Hexanoyl-ACP  (cytosol)
   Genes: EABAIN_02770 or EABAIN_03965
   KEGG R04955; MetaNetX MNXR109246

24. (3R)-3-Hydroxypalmitoyl-[acyl-carrier-protein] hydro-lyase, EC 4.2.1.59, 4.2.1.58, 4.2.1.60, 4.2.1.61
   R-3-hydroxypalmitoyl-acyl-carrierprotein- <-> H2O + (2E)-Hexadecenoyl-[acp]  (cytosol)
   Genes: EABAIN_02765 or EABAIN_03965 or EABAIN_04210
   KEGG R04544; MetaNetX MNXR94881

25. Hexadecanoyl-[acyl-carrier protein]:malonyl-CoA C-acyltransferase(decarboxylating, oxoacyl- and enoyl-reducing), EC 1.3.1.9
   H+ + NADH + (2E)-Hexadecenoyl-[acp] -> NAD + hexadecanoyl-acp  (cytosol)
   Genes: EABAIN_02770 or EABAIN_03965
   KEGG R04969; MetaNetX MNXR109258

26. (3R)-3-Hydroxybutanoyl-[acyl-carrier-protein] hydro-lyase, EC 4.2.1.59, 4.2.1.58, 4.2.1.60, 4.2.1.61
   (R)-3-Hydroxyoctanoyl-[acyl-carrier protein] -> H2O + (2E)-Octenoyl-[acp]  (cytosol)
   Genes: EABAIN_02765 or EABAIN_03965 or EABAIN_04210
   KEGG R04537; MetaNetX MNXR94888

27. Octanoyl-[acyl-carrier protein]:malonyl-CoA C-acyltransferase(decarboxylating, oxoacyl- and enoyl-reducing), EC 1.3.1.9
   H+ + NADH + (2E)-Octenoyl-[acp] -> NAD + Octanoyl-ACP  (cytosol)
   Genes: EABAIN_02770 or EABAIN_03965
   KEGG R04958; MetaNetX MNXR109249

28. (3R)-3-Hydroxypalmitoyl-[acyl-carrier-protein] hydro-lyase, EC 4.2.1.59, 4.2.1.58, 4.2.1.60, 4.2.1.61
   HMA <-> H2O + (2E)-Tetradecenoyl-[acp]  (cytosol)
   Genes: EABAIN_02765 or EABAIN_03965 or EABAIN_04210
   KEGG R04568; MetaNetX MNXR94879

29. Tetradecanoyl-[acyl-carrier protein]:malonyl-CoA C-acyltransferase(decarboxylating, oxoacyl- and enoyl-reducing), EC 1.3.1.9
   H+ + NADH + (2E)-Tetradecenoyl-[acp] -> NAD + Myristoyl-ACP  (cytosol)
   Genes: EABAIN_02770 or EABAIN_03965
   KEGG R04966; MetaNetX MNXR109255

30. decanoyl-CoA hydrolase, EC 3.1.2.2
   H2O + Decanoyl-CoA -> H+ + CoA + Decanoate  (cytosol)
   MetaNetX MNXR122908

31. lauroyl-CoA hydrolase, EC 3.1.2.2
   H2O + Lauroyl-CoA -> H+ + CoA + ddca  (cytosol)
   MetaNetX MNXR122907

32. myristoyl-CoA hydrolase, EC 3.1.2.2
   H2O + Myristoyl-CoA -> H+ + CoA + Myristic acid  (cytosol)
   MetaNetX MNXR122906

33. Stearoyl-CoA hydrolase, EC 3.1.2.2
   H2O + strcoa -> H+ + CoA + ocdca  (cytosol)
   KEGG R08174; MetaNetX MNXR99133

34. Icosanoyl-CoA hydrolase, EC 3.1.2.2
   H2O + Icosanoyl-CoA -> 2 H+ + CoA + Arachidic acid  (cytosol)
   KEGG R08175; MetaNetX MNXR111749

35. Oleoyl-CoA hydrolase, EC 3.1.2.2
   H2O + Oleoyl-CoA -> H+ + CoA + Oleate  (cytosol)
   KEGG R08176; MetaNetX MNXR111750

36. Linoleoyl-CoA hydrolase, EC 3.1.2.2
   H2O + Linoleoyl-CoA -> 2 H+ + CoA + Linoleate  (cytosol)
   KEGG R08177; MetaNetX MNXR99136

37. rxn11713, EC 3.1.2.2
   H2O + alpha-Linolenoyl-CoA -> 2 H+ + CoA + Linolenate  (cytosol)
   KEGG R08178; MetaNetX MNXR99138

38. rxn11714, EC 3.1.2.2
   H2O + (5Z,8Z,11Z,14Z,17Z)-Icosapentaenoyl-CoA -> 2 H+ + CoA + Eicosapentaenoic acid  (cytosol)
   KEGG R08179; MetaNetX MNXR111751

39. rxn11715, EC 3.1.2.2
   H2O + (4Z,7Z,10Z,13Z,16Z,19Z)-Docosahexaenoyl-CoA -> 2 H+ + CoA + Docosahexaenoic acid  (cytosol)
   KEGG R08180; MetaNetX MNXR111752

40. rxn11716, EC 3.1.2.2
   H2O + gamma-Linolenoyl-CoA -> 2 H+ + CoA + Gamolenic acid  (cytosol)
   KEGG R08181; MetaNetX MNXR111753

41. rxn11717, EC 3.1.2.2
   H2O + 8,11,14-Icosatrienoyl-CoA -> 2 H+ + CoA + 8,11,14-Icosatrienoate  (cytosol)
   KEGG R08182; MetaNetX MNXR111754

42. rxn11718, EC 3.1.2.2
   H2O + Arachidonyl-CoA -> 2 H+ + CoA + Arachidonate  (cytosol)
   KEGG R08183; MetaNetX MNXR111755

Genes: EABAIN_02770, EABAIN_03965, EABAIN_02765, EABAIN_04210, EABAIN_04180, EABAIN_04200, EABAIN_04190

Subsystem: stearate biosynthesis III (fungi)